TBepimetabat3475Balanced (celawson87/reverseEcology): Beta-Glucoside Metabolism|Fructooligosaccharides(FOS) and Raffinose Utilization|Sugar utilization in Thermotogales|Sucrose Metabolism
Organism: an organism or community that the file does not name
3 reactions and 1 gene.

- H2O + CELB → 2 D-Glucose in the cytoplasm. 1,4-beta-D-Glucan glucohydrolase (EC 3.2.1.74, 3.2.1.21), encoded by kb|g.236063.CDS.646.
- H2O + alpha-Methyl-D-glucoside ⇌ D-Glucose + Methanol in the cytoplasm. beta-glucosidase (methyl-alpha-D-glucoside) (EC 3.2.1.21), encoded by kb|g.236063.CDS.646.
- H2O + beta-Methylglucoside ⇌ D-Glucose + Methanol in the cytoplasm. beta-glucosidase (EC 3.2.1.21), encoded by kb|g.236063.CDS.646.